# Cardiolipin Biosynthesis CL(i-15:0/i-15:0/i-18:0/i-22:0) (PW600067)

Organism: Bos taurus
Category: Metabolic
Propagated by homology from PW452083

## Reactions among these elements
1. Dihydroxyacetone phosphate + NADH => Glycerol 3-phosphate + NAD; catalyst: Glycerol-3-phosphate dehydrogenase [NAD(+)], cytoplasmic (GPD1)
2. Isopentadecanoyl-CoA + Glycerol 3-phosphate => Coenzyme A + LysoPA(i-15:0/0:0); catalyst: Glycerol-3-phosphate acyltransferase

## Proteins
Glycerol-3-phosphate dehydrogenase [NAD(+)], cytoplasmic (GPD1, Q5EA88); Glycerol-3-phosphate dehydrogenase [NAD(+)], cytoplasmic (GPD1, Q2HJE6); Phosphatidate cytidylyltransferase 2 (CDS2, A0JNC1); CDP-diacylglycerol--glycerol-3-phosphate 3-phosphatidyltransferase, mitochondrial (PGS1, Q2KJ28); Glycerol-3-phosphate acyltransferase; 1-Acyl-sn-glycerol-3-phosphate acyltransferase epsilon; Phosphatidylglycerophosphatase and protein-tyrosine phosphatase 1; Cardiolipin synthase

## Genes in the diagram
GPAM, AGPAT4, PTPMT1, CRLS1

## Metabolites
CDP-DG(i-15:0/i-15:0); CDP-DG(i-18:0/i-22:0); Coenzyme A; Cytidine monophosphate; Cytidine triphosphate; Dihydroxyacetone phosphate; Glycerol 3-phosphate; Hydrogen Ion; Isopentadecanoyl-CoA; LysoPA(i-15:0/0:0); NAD; NADH; PA(i-15:0/i-15:0); PG(16:0/16:0); Phosphate; Pyrophosphate; Water

## Summary
Cardiolipin (CL) is an important component of the inner mitochondrial membrane where it constitutes about 20% of the total lipid composition. It is essential for the optimal function of numerous enzymes that are involved in mitochondrial energy metabolism (Wikipedia). Cardiolipin biosynthesis occurs mainly in the mitochondria, but there also exists an alternative synthesis route for CDP-diacylglycerol that takes place in the endoplasmic reticulum. This second route may supplement this pathway. All membrane-localized enzymes are coloured dark green in the image. First, dihydroxyacetone phosphate (or glycerone phosphate) from glycolysis is used by the cytosolic enzyme glycerol-3-phosphate dehydrogenase [NAD(+)] to synthesize sn-glycerol 3-phosphate. Second, the mitochondrial outer membrane enzyme glycerol-3-phosphate acyltransferase esterifies an acyl-group to the sn-1 position of sn-glycerol 3-phosphate to form 1-acyl-sn-glycerol 3-phosphate (lysophosphatidic acid or LPA). Third, the enzyme 1-acyl-sn-glycerol-3-phosphate acyltransferase converts LPA into phosphatidic acid (PA or 1,2-diacyl-sn-glycerol 3-phosphate) by esterifying an acyl-group to the sn-2 position of the glycerol backbone. PA is then transferred to the inner mitochondrial membrane to continue cardiolipin synthesis. Fourth, magnesium-dependent phosphatidate cytidylyltransferase catalyzes the conversion of PA into CDP-diacylglycerol. Fifth, CDP-diacylglycerol--glycerol-3-phosphate 3-phosphatidyltransferase synthesizes phosphatidylglycerophosphate (PGP). Sixth, phosphatidylglycerophosphatase and protein-tyrosine phosphatase dephosphorylates PGP to form phosphatidylglycerol (PG). Last, cardiolipin synthase catalyzes the synthesis of cardiolipin by transferring a phosphatidyl group from a second CDP-diacylglycerol to PG. It requires a divalent metal cation cofactor.